Cardiolipin Biosynthesis CL(a-13:0/a-25:0/a-15:0/i-24:0)[rac] (PW439312)

Organism: Mus musculus
Category: Metabolic
Propagated by homology from PW377269

Reactions among these elements:
1. Dihydroxyacetone phosphate + NADH => Glycerol 3-phosphate + NAD; catalyst: Glycerol-3-phosphate dehydrogenase [NAD(+)], cytoplasmic (Gpd1)
2. Anteisotridecanoyl-CoA + Glycerol 3-phosphate => Coenzyme A + LysoPA(a-13:0/0:0); catalyst: Glycerol-3-phosphate acyltransferase
3. LysoPA(a-13:0/0:0) + Anteisopentacosanoyl-CoA => PA(a-13:0/a-25:0) + Coenzyme A; catalyst: 1-Acyl-sn-glycerol-3-phosphate acyltransferase epsilon
4. Cytidine triphosphate + PA(a-13:0/a-25:0) => Pyrophosphate + CDP-DG(a-13:0/a-25:0); catalyst: Phosphatidate cytidylyltransferase 2
5. CDP-DG(a-13:0/a-25:0) + Glycerol 3-phosphate => PGP(a-13:0/a-25:0) + Cytidine monophosphate; catalyst: CDP-diacylglycerol--glycerol-3-phosphate 3-phosphatidyltransferase, mitochondrial

Proteins:
Glycerol-3-phosphate dehydrogenase [NAD(+)], cytoplasmic (Gpd1, P13707); Glycerol-3-phosphate dehydrogenase [NAD(+)], cytoplasmic (Gpd1, Q5DTS5); 1-Acyl-sn-glycerol-3-phosphate acyltransferase epsilon (Agpat5, Q9D1E8); 1-acyl-sn-glycerol-3-phosphate acyltransferase epsilon (Agpat5, Q8CGN6); Phosphatidate cytidylyltransferase 2 (Cds2, Q99L43); Phosphatidate cytidylyltransferase 2 (Cds2, Q6NSU1); CDP-diacylglycerol--glycerol-3-phosphate 3-phosphatidyltransferase, mitochondrial (Pgs1, Q8BHF7); CDP-diacylglycerol--glycerol-3-phosphate 3-phosphatidyltransferase, mitochondrial (Pgs1, Q8R4R7); Phosphatidylglycerophosphatase and protein-tyrosine phosphatase 1 (Ptpmt1, Q66GT5); Phosphatidylglycerophosphatase and protein-tyrosine phosphatase 1 (Ptpmt1, Q9D622); Glycerol-3-phosphate acyltransferase; Cardiolipin synthase

Genes in the diagram:
Gpam, Crls1

Metabolites:
Anteisopentacosanoyl-CoA; Anteisotridecanoyl-CoA; CDP-DG(a-13:0/a-25:0); CDP-DG(a-15:0/i-24:0); Coenzyme A; Cytidine monophosphate; Cytidine triphosphate; Dihydroxyacetone phosphate; Glycerol 3-phosphate; Hydrogen Ion; LysoPA(a-13:0/0:0); NAD; NADH; PA(a-13:0/a-25:0); PG(16:0/16:0); PGP(a-13:0/a-25:0); Phosphate; Pyrophosphate; Water

Summary:
Cardiolipin (CL) is an important component of the inner mitochondrial membrane where it constitutes about 20% of the total lipid composition. It is essential for the optimal function of numerous enzymes that are involved in mitochondrial energy metabolism (Wikipedia). Cardiolipin biosynthesis occurs mainly in the mitochondria, but there also exists an alternative synthesis route for CDP-diacylglycerol that takes place in the endoplasmic reticulum. This second route may supplement this pathway. All membrane-localized enzymes are coloured dark green in the image. First, dihydroxyacetone phosphate (or glycerone phosphate) from glycolysis is used by the cytosolic enzyme glycerol-3-phosphate dehydrogenase [NAD(+)] to synthesize sn-glycerol 3-phosphate. Second, the mitochondrial outer membrane enzyme glycerol-3-phosphate acyltransferase esterifies an acyl-group to the sn-1 position of sn-glycerol 3-phosphate to form 1-acyl-sn-glycerol 3-phosphate (lysophosphatidic acid or LPA). Third, the enzyme 1-acyl-sn-glycerol-3-phosphate acyltransferase converts LPA into phosphatidic acid (PA or 1,2-diacyl-sn-glycerol 3-phosphate) by esterifying an acyl-group to the sn-2 position of the glycerol backbone. PA is then transferred to the inner mitochondrial membrane to continue cardiolipin synthesis. Fourth, magnesium-dependent phosphatidate cytidylyltransferase catalyzes the conversion of PA into CDP-diacylglycerol. Fifth, CDP-diacylglycerol--glycerol-3-phosphate 3-phosphatidyltransferase synthesizes phosphatidylglycerophosphate (PGP). Sixth, phosphatidylglycerophosphatase and protein-tyrosine phosphatase dephosphorylates PGP to form phosphatidylglycerol (PG). Last, cardiolipin synthase catalyzes the synthesis of cardiolipin by transferring a phosphatidyl group from a second CDP-diacylglycerol to PG. It requires a divalent metal cation cofactor.